Path2Models BMID000000140550: Selenocompound metabolism
Organism: Sphingomonas wittichii (strain RW1 / DSM 6014 / JCM 10273)
12 reactions and 16 genes.
The model assigns no subsystems; reactions are grouped by the KEGG pathway of their KEGG reaction, so a group may be only a fragment of its pathway. Arrows are two-way because the pipeline did not curate directions.

- 2 H(+) + 3 H2O + 3 NADP(+) + hydrogen selenide ⇌ 5 H(+) + selenous acid + 3 NADPH in the intracellular. Hydrogen selenide:NADP+ oxidoreductase (EC 1.8.1.2, 1.8.1.9), encoded by Swit_4027.
- H(+) + selenous acid + 4 glutathione ⇌ glutathione disulfide(2-) + 3 H2O + selenodiglutathione(2-) in the intracellular. R09367, no gene assigned.
- H(+) + L-alanine zwitterion + an oxidized electron acceptor + hydrogen selenide ⇌ AH2 + L-selenocysteine zwitterion in the intracellular. L-selenocysteine selenide-lyase (L-alanine-forming) (EC 4.4.1.16), encoded by Swit_2915.
- H(+) + O-phosphonato-L-homoserine(2-) + L-selenocysteine zwitterion ⇌ H(+) + L-selenocystathionine + phosphate in the intracellular. O-phosphorylhomoserine:selenocysteine Se-(3-amino-3-carboxypropyl)transferase (EC 2.5.1.-, 2.5.1.48), encoded by Swit_3154.
- H(+) + L-selenocystathionine + succinate(2-) ⇌ L-selenocysteine zwitterion + O-succinyl-L-homoserinate(1-) in the intracellular. O4-succinyl-L-homoserine:L-selenocysteine Se-(3-amino-3-carboxypropyl)transferase (EC 2.5.1.48), encoded by Swit_3154.
- 2 H(+) + NH4(+) + pyruvate + selenohomocysteine ⇌ 2 H(+) + L-selenocystathionine + H2O in the intracellular. Selenocystathionine L-homocysteine-lyase (deaminating) (EC 4.4.1.8), encoded by Swit_2626 or Swit_3776 or MetaCyc_GHZK_3822_MONOMER or MetaCyc_GHZK_2660_MONOMER.
- 2 H(+) + selenic acid + ATP ⇌ 2 H(+) + diphosphate(3-) + adenosine 5'-phosphoselenate in the intracellular. ATP:selenate adenylyltransferase (EC 2.7.7.4), encoded by Swit_3341 or Swit_3342 or MetaCyc_GHZK_3376_MONOMER.
- diphosphate(3-) + AMP + Sem-tRNA(Met) ⇌ L-selenomethionine + ATP + tRNA(Met) in the intracellular. Selenomethionine:tRNAMet ligase (AMP-forming) (EC 6.1.1.10), encoded by Swit_0486.
- NH4(+) + 2-oxobutanoate + methylselenol ⇌ L-selenomethionine + H2O in the intracellular. Selenomethionine methanethiol-lyase (deaminating) (EC 4.4.1.1, 4.4.1.11), encoded by Swit_0856.
- 5 H(+) + L-selenomethionine + tetrahydropteroyltri-L-glutamate(4-) ⇌ 5 H(+) + selenohomocysteine + 5-methyltetrahydropteroyltri-L-glutamate(4-) in the intracellular. 5-methyltetrahydropteroyltri-L-glutamate:L-selenohomocysteine Se-methyltransferase (EC 2.1.1.13, 2.1.1.14), encoded by Swit_2399 or Swit_2400 or Swit_4786 or MetaCyc_GHZK_4841_MONOMER.
- H2O + Se-methyl-L-selenocysteine zwitterion ⇌ NH4(+) + pyruvate + methylselenol in the intracellular. Se-methyl-L-selenocysteine methaneselenol-lyase (deaminating; pyruvate-forming) (EC 4.4.1.16), encoded by Swit_2915.
- 2 H2O + 2 NADP(+) + methylselenol ⇌ 2 H(+) + Methylselenic acid + 2 NADPH in the intracellular. methaneselenol:NADP+ oxidoreductase (EC 1.8.1.9), encoded by Swit_4027.